Transport [c, erm] in Saccharomyces cerevisiae S288C
Subsystem of tarmod4 (hongzhonglu/AlphaGEM), a genome-scale metabolic model of Saccharomyces cerevisiae S288C. It holds 71 reactions and 14 genes.

1. laurate transport, cytoplasm-ER membrane (r_3508)
   laurate [cytosol] ⇌ laurate [erm]

2. myristate transport, cytoplasm-ER membrane (r_3509)
   myristate [cytosol] ⇌ myristate [erm]

3. palmitate transport, cytoplasm-ER membrane (r_3510)
   palmitate [cytosol] ⇌ palmitate [erm]

4. palmitoleate transport, cytoplasm-ER membrane (r_3511)
   palmitoleate [cytosol] ⇌ palmitoleate [erm]

5. stearate transport, cytoplasm-ER membrane (r_3512)
   stearate [cytosol] ⇌ stearate [erm]

6. oleate transport, cytoplasm-ER membrane (r_3513)
   oleate [cytosol] ⇌ oleate [erm]

7. malonyl-CoA transport, cytoplasm-ER membrane (r_3514)
   malonyl-CoA [cytosol] ⇌ malonyl-CoA [erm]

8. lauroyl-CoA transport, cytoplasm-ER membrane (r_3515)
   lauroyl-CoA [cytosol] ⇌ lauroyl-CoA [erm]

9. myristoyl-CoA transport, cytoplasm-ER membrane (r_3516)
   myristoyl-CoA [cytosol] ⇌ myristoyl-CoA [erm]

10. palmitoyl-CoA transport, cytoplasm-ER membrane (r_3517)
   palmitoyl-CoA [cytosol] ⇌ palmitoyl-CoA [erm]

11. palmitoleoyl-CoA transport, cytoplasm-ER membrane (r_3518)
   palmitoleoyl-CoA(4-) [cytosol] ⇌ palmitoleoyl-CoA(4-) [erm]

12. stearoyl-CoA transport, cytoplasm-ER membrane (r_3519)
   stearoyl-CoA [cytosol] ⇌ stearoyl-CoA [erm]

13. oleoyl-CoA transport, cytoplasm-ER membrane (r_3520)
   oleoyl-CoA [cytosol] ⇌ oleoyl-CoA [erm]

14. icosanoyl-CoA transport, cytoplasm-ER membrane (r_3521)
   icosanoyl-CoA [cytosol] ⇌ icosanoyl-CoA [erm]

15. docosanoyl-CoA transport, cytoplasm-ER membrane (r_3522)
   docosanoyl-CoA [cytosol] ⇌ docosanoyl-CoA [erm]

16. tetracosanoyl-CoA transport, cytoplasm-ER membrane (r_3523)
   tetracosanoyl-CoA [cytosol] ⇌ tetracosanoyl-CoA [erm]

17. hexacosanoyl-CoA transport, cytoplasm-ER membrane (r_3524)
   hexacosanoyl-CoA [cytosol] ⇌ hexacosanoyl-CoA [erm]

18. H+ transport, cytoplasm-ER membrane (r_3525)
   H+ [cytosol] ⇌ H+ [erm]

19. CO2 transport, cytoplasm-ER membrane (r_3527)
   carbon dioxide [cytosol] ⇌ carbon dioxide [erm]

20. coenzyme A transport, cytoplasm-ER membrane (r_3528)
   coenzyme A [cytosol] ⇌ coenzyme A [erm]

21. NADPH transport, cytoplasm-ER membrane (r_3529)
   NADPH [cytosol] ⇌ NADPH [erm]

22. NADP(+) transport, cytoplasm-ER membrane (r_3530)
   NADP(+) [cytosol] ⇌ NADP(+) [erm]

23. O2 transport, cytoplasm-ER membrane (r_3531)
   oxygen [cytosol] ⇌ oxygen [erm]

24. NADH transport, cytoplasm-ER membrane (r_3532)
   NADH [cytosol] ⇌ NADH [erm]

25. NAD transport, cytoplasm-ER membrane (r_3533)
   NAD [cytosol] ⇌ NAD [erm]

26. glycerol 3-phosphate transport, cytoplasm-ER membrane (r_3534)
   glycerol 3-phosphate [cytosol] ⇌ glycerol 3-phosphate [erm]

27. dihydroxyacetone phosphate transport, cytoplasm-ER membrane (r_3535)
   dihydroxyacetone phosphate [cytosol] ⇌ dihydroxyacetone phosphate [erm]

28. diphosphate transport, cytoplasm-ER membrane (r_3536)
   diphosphate [cytosol] ⇌ diphosphate [erm]

29. phosphate transport, cytoplasm-ER membrane (r_3537)
   phosphate [cytosol] ⇌ phosphate [erm]

30. CTP transport, cytoplasm-ER membrane (r_3538)
   CTP [cytosol] ⇌ CTP [erm]

31. CDP transport, cytoplasm-ER membrane (r_3539)
   CDP [cytosol] ⇌ CDP [erm]

32. CMP transport, cytoplasm-ER membrane (r_3540)
   CMP [cytosol] ⇌ CMP [erm]

33. CDP-ethanolamine transport, cytoplasm-ER membrane (r_3541)
   CDP-ethanolamine [cytosol] ⇌ CDP-ethanolamine [erm]

34. CDP-choline transport, cytoplasm-ER membrane (r_3542)
   CDP-choline [cytosol] ⇌ CDP-choline [erm]

35. ATP transport, cytoplasm-ER membrane (r_3543)
   ATP [cytosol] ⇌ ATP [erm]

36. AMP transport, cytoplasm-ER membrane (r_3544)
   AMP [cytosol] ⇌ AMP [erm]

37. L-serine transport, cytoplasm-ER membrane (r_3545)
   L-serine [cytosol] ⇌ L-serine [erm]
   Genes: Q9HDV2 or Q9P5N2 or Q9P5N4 or P40901 or Q9URZ4 or O60170 or Q92367 or Q9URZ3 or O74543 or O60113 or Q9UT18 or O59813 or Q9US40 or Q9P768

38. myo-inositol transport, cytoplasm-ER membrane (r_3546)
   myo-inositol [cytosol] ⇌ myo-inositol [erm]

39. S-adenosyl-L-methionine transport, cytoplasm-ER membrane (r_3547)
   S-adenosyl-L-methionine [cytosol] ⇌ S-adenosyl-L-methionine [erm]

40. S-adenosyl-L-homocysteine transport, cytoplasm-ER membrane (r_3548)
   S-adenosyl-L-homocysteine [cytosol] ⇌ S-adenosyl-L-homocysteine [erm]

41. episterol transport, cytoplasm-ER membrane (r_3549)
   episterol [cytosol] ⇌ episterol [erm]

42. fecosterol transport, cytoplasm-ER membrane (r_3550)
   fecosterol [cytosol] ⇌ fecosterol [erm]

43. lanosterol transport, cytoplasm-ER membrane (r_3551)
   lanosterol [cytosol] ⇌ lanosterol [erm]

44. ergosterol transport, cytoplasm-ER membrane (r_3552)
   ergosterol [cytosol] ⇌ ergosterol [erm]

45. zymosterol transport, cytoplasm-ER membrane (r_3553)
   zymosterol [cytosol] ⇌ zymosterol [erm]

46. diglyceride (1-16:0, 2-16:1) transport, cytoplasm-ER membrane (r_3554)
   diglyceride (1-16:0, 2-16:1) [cytosol] ⇌ diglyceride (1-16:0, 2-16:1) [erm]

47. diglyceride (1-16:1, 2-16:1) transport, cytoplasm-ER membrane (r_3555)
   diglyceride (1-16:1, 2-16:1) [cytosol] ⇌ diglyceride (1-16:1, 2-16:1) [erm]

48. diglyceride (1-18:0, 2-16:1) transport, cytoplasm-ER membrane (r_3556)
   diglyceride (1-18:0, 2-16:1) [cytosol] ⇌ diglyceride (1-18:0, 2-16:1) [erm]

49. diglyceride (1-18:1, 2-16:1) transport, cytoplasm-ER membrane (r_3557)
   diglyceride (1-18:1, 2-16:1) [cytosol] ⇌ diglyceride (1-18:1, 2-16:1) [erm]

50. diglyceride (1-16:0, 2-18:1) transport, cytoplasm-ER membrane (r_3558)
   diglyceride (1-16:0, 2-18:1) [cytosol] ⇌ diglyceride (1-16:0, 2-18:1) [erm]

51. diglyceride (1-16:1, 2-18:1) transport, cytoplasm-ER membrane (r_3559)
   diglyceride (1-16:1, 2-18:1) [cytosol] ⇌ diglyceride (1-16:1, 2-18:1) [erm]

52. diglyceride (1-18:0, 2-18:1) transport, cytoplasm-ER membrane (r_3560)
   diglyceride (1-18:0, 2-18:1) [cytosol] ⇌ diglyceride (1-18:0, 2-18:1) [erm]

53. diglyceride (1-18:1, 2-18:1) transport, cytoplasm-ER membrane (r_3561)
   diglyceride (1-18:1, 2-18:1) [cytosol] ⇌ diglyceride (1-18:1, 2-18:1) [erm]

54. 1-phosphatidyl-1D-myo-inositol (1-16:0, 2-16:1) transport, cytoplasm-ER membrane (r_3562)
   1-phosphatidyl-1D-myo-inositol (1-16:0, 2-16:1) [cytosol] ⇌ 1-phosphatidyl-1D-myo-inositol (1-16:0, 2-16:1) [erm]

55. 1-phosphatidyl-1D-myo-inositol (1-16:1, 2-16:1) transport, cytoplasm-ER membrane (r_3563)
   1-phosphatidyl-1D-myo-inositol (1-16:1, 2-16:1) [cytosol] ⇌ 1-phosphatidyl-1D-myo-inositol (1-16:1, 2-16:1) [erm]

56. 1-phosphatidyl-1D-myo-inositol (1-18:0, 2-16:1) transport, cytoplasm-ER membrane (r_3564)
   1-phosphatidyl-1D-myo-inositol (1-18:0, 2-16:1) [cytosol] ⇌ 1-phosphatidyl-1D-myo-inositol (1-18:0, 2-16:1) [erm]

57. 1-phosphatidyl-1D-myo-inositol (1-18:1, 2-16:1) transport, cytoplasm-ER membrane (r_3565)
   1-phosphatidyl-1D-myo-inositol (1-18:1, 2-16:1) [cytosol] ⇌ 1-phosphatidyl-1D-myo-inositol (1-18:1, 2-16:1) [erm]

58. 1-phosphatidyl-1D-myo-inositol (1-16:0, 2-18:1) transport, cytoplasm-ER membrane (r_3566)
   1-phosphatidyl-1D-myo-inositol (1-16:0, 2-18:1) [cytosol] ⇌ 1-phosphatidyl-1D-myo-inositol (1-16:0, 2-18:1) [erm]

59. 1-phosphatidyl-1D-myo-inositol (1-16:1, 2-18:1) transport, cytoplasm-ER membrane (r_3567)
   1-phosphatidyl-1D-myo-inositol (1-16:1, 2-18:1) [cytosol] ⇌ 1-phosphatidyl-1D-myo-inositol (1-16:1, 2-18:1) [erm]

60. 1-phosphatidyl-1D-myo-inositol (1-18:0, 2-18:1) transport, cytoplasm-ER membrane (r_3568)
   1-phosphatidyl-1D-myo-inositol (1-18:0, 2-18:1) [cytosol] ⇌ 1-phosphatidyl-1D-myo-inositol (1-18:0, 2-18:1) [erm]

61. 1-phosphatidyl-1D-myo-inositol (1-18:1, 2-18:1) transport, cytoplasm-ER membrane (r_3569)
   1-phosphatidyl-1D-myo-inositol (1-18:1, 2-18:1) [cytosol] ⇌ 1-phosphatidyl-1D-myo-inositol (1-18:1, 2-18:1) [erm]

62. sn-glycero-3-phosphocholine transport, ER membrane-cytoplasm (r_3570)
   sn-glycero-3-phosphocholine [erm] ⇌ sn-glycero-3-phosphocholine [cytosol]

63. ergosterol ester transport, ER membrane-cytoplasm (r_3973)
   ergosterol ester backbone [erm] ⇌ ergosterol ester backbone [cytosol]
   Note: pseudo-reaction part of the SLIMEr formalism (PR #112); units in mg/gDWh

64. phosphatidyl-L-serine transport, ER membrane-cytoplasm (r_3987)
   phosphatidyl-L-serine backbone [erm] ⇌ phosphatidyl-L-serine backbone [cytosol]
   Note: pseudo-reaction part of the SLIMEr formalism (PR #112); units in mg/gDWh

65. phosphatidylcholine transport, ER membrane-cytoplasm (r_3996)
   phosphatidylcholine backbone [erm] ⇌ phosphatidylcholine backbone [cytosol]
   Note: pseudo-reaction part of the SLIMEr formalism (PR #112); units in mg/gDWh

66. phosphatidylethanolamine transport, ER membrane-cytoplasm (r_4005)
   phosphatidylethanolamine backbone [erm] ⇌ phosphatidylethanolamine backbone [cytosol]
   Note: pseudo-reaction part of the SLIMEr formalism (PR #112); units in mg/gDWh

67. triglyceride transport, ER membrane-cytoplasm (r_4038)
   triglyceride backbone [erm] ⇌ triglyceride backbone [cytosol]
   Note: pseudo-reaction part of the SLIMEr formalism (PR #112); units in mg/gDWh

68. phosphatidate transport (r_4057)
   phosphatidate backbone [erm] → phosphatidate backbone [cytosol]
   Note: pseudo-reaction part of the SLIMEr formalism (PR #112); units in mg/gDWh

69. diglyceride transport (r_4058)
   diglyceride backbone [erm] → diglyceride backbone [cytosol]
   Note: pseudo-reaction part of the SLIMEr formalism (PR #112); units in mg/gDWh

70. sn-2-acyl-1-lysophosphatidylinositol transport (r_4059)
   sn-2-acyl-1-lysophosphatidylinositol backbone [erm] → sn-2-acyl-1-lysophosphatidylinositol backbone [cytosol]
   Note: pseudo-reaction part of the SLIMEr formalism (PR #112); units in mg/gDWh

71. ATP transport (r_4624), EC 2.7.4.6
   ATP [cytosol] + ADP [erm] ⇌ ADP [cytosol] + ATP [erm]
   Note: added after Gapfilling (PR #185); rhea:34999; unknown transporter